One subsystem of Thiobacillus denitrificans ATCC 25259 (ModelSEED/ProjectNotebooks), a genome-scale metabolic model of Thiobacillus denitrificans ATCC 25259: 11 reactions and 10 genes.
The model file names no subsystems; reactions are grouped by the subsystem or pathway that their identifiers have in BiGG, VMH, KEGG or MetaCyc, so a group may be only a fragment of its pathway.

- L-Malate <-> Fumarate + H2O in the cytosol. (S)-Malate hydro-lyase (EC 4.2.1.2), encoded by peg_2315.
- Isocitrate <-> cis-Aconitate + H2O in the cytosol. isocitrate hydro-lyase (EC 4.2.1.3), encoded by peg_358.
- Citrate <-> cis-Aconitate + H2O in the cytosol. citrate hydro-lyase (EC 4.2.1.3, 4.2.1.4), encoded by peg_358.
- NADP + Isocitrate <-> Oxalosuccinate + NADPH + H+ in the cytosol. Isocitrate:NADP+ oxidoreductase (decarboxylating) (EC 1.1.1.42), encoded by peg_282.
- Oxalosuccinate + H+ -> 2-Oxoglutarate + CO2 in the cytosol. Oxalosuccinate:NADP+ oxidoreductase (decarboxylating) (EC 1.1.1.42, 4.1.1.-), encoded by peg_282.
- 2-Oxoglutarate + TPP + H+ -> 3-Carboxy-1-hydroxypropyl-ThPP + CO2 in the cytosol. 2-Oxoglutarate:Thiamin diphosphate 2-oxidoreductase(decarboxylating (EC 1.2.4.2), encoded by peg_1187.
- 3-Carboxy-1-hydroxypropyl-ThPP + Lipoamide <-> S-Succinyldihydrolipoamide + TPP in the cytosol. 3-Carboxy-1-hydroxypropyl-ThPP:lipoamde (EC 1.2.4.2), encoded by peg_1187.
- Succinyl-CoA + Dihydrolipoamide <-> S-Succinyldihydrolipoamide + CoA in the cytosol. succinyl-CoA:enzyme N6-(dihydrolipoyl)lysine S-succinyltransferase (EC 2.3.1.61), encoded by peg_1188.
- CoA + ATP + Succinate <-> Phosphate + ADP + Succinyl-CoA in the cytosol. Succinate:CoA ligase (ADP-forming) (EC 6.2.1.5), encoded by peg_112 and peg_113.
- Pyruvate + ATP + H2CO3 <-> Phosphate + Oxaloacetate + ADP + H+ in the cytosol. Pyruvate:carbon-dioxide ligase (ADP-forming) (EC 6.4.1.1), encoded by peg_1554 and peg_1555.
- Oxaloacetate + H2O + Acetyl-CoA -> CoA + H+ + Citrate in the cytosol. Citrate oxaloacetate-lyase ((pro-3S)-CH2COO- -> acetyl-CoA) (EC 2.3.3.1, 2.3.3.16, 2.3.3.3), encoded by peg_1186.

Genes: peg_358, peg_2315, peg_1188, peg_282, peg_1187, peg_112, peg_113, peg_1554, peg_1555, peg_1186

Subsystem: Citrate cycle (TCA cycle)